Sulfur metabolism in an organism or community that the file does not name
Subsystem of model_aferrooxidans_tese (ruirnunes/MicrobialCommunity), a genome-scale metabolic model of an organism or community that the file does not name. It holds 8 reactions and 6 genes.

1. ATP + Sulfate <=> Diphosphate + Adenylyl sulfate (R00529__cytop), EC 2.7.7.4
   ATP + Sulfate <-> Diphosphate + Adenylyl sulfate  (cytoplasmic)
   Genes: Afer_0396

2. ATP + Adenylyl sulfate => ADP + 3'-Phosphoadenylyl sulfate (R00509__cytop), EC 2.7.1.25
   ATP + Adenylyl sulfate -> ADP + 3'-Phosphoadenylyl sulfate  (cytoplasmic)
   Genes: Afer_0396

3. Thioredoxin + 3'-Phosphoadenylyl sulfate <=> Thioredoxin disulfide + Sulfite + Adenosine 3',5'-bisphosphate (R02021__cytop), EC 1.8.4.8
   Thioredoxin + 3'-Phosphoadenylyl sulfate <-> Thioredoxin disulfide + Sulfite + Adenosine 3',5'-bisphosphate  (cytoplasmic)

4. Sulfite + 6 Reduced ferredoxin + 6 H+ => Hydrogen sulfide + 6 Oxidized ferredoxin + 3 H2O (R00859__cytop), EC 1.8.7.1
   6 Reduced ferredoxin + Sulfite + 6 H+ -> 6 Oxidized ferredoxin + 3 H2O + Hydrogen sulfide  (cytoplasmic)
   Genes: Afer_1377

5. Thiosulfate + Menaquinol <=> HSO3- + Hydrogen sulfide + Menaquinone (R10149__cytop), EC 1.8.5.5
   Menaquinol-9 + Thiosulfate <-> HSO3- + Menaquinone-9 + Hydrogen sulfide  (cytoplasmic)
   Genes: Afer_1020

6. O-Acetyl-L-serine + Hydrogen sulfide => L-Cysteine + Acetate (R00897__cytop), EC 2.5.1.65, 2.5.1.47
   O-Acetyl-L-serine + Hydrogen sulfide -> L-Cysteine + Acetate  (cytoplasmic)
   Genes: Afer_1336 or Afer_0269

7. L-Serine + Acetyl-CoA => O-Acetyl-L-serine + CoA (R00586__cytop), EC 6.2.1.63
   L-Serine + Acetyl-CoA -> O-Acetyl-L-serine + CoA  (cytoplasmic)

8. L-Homocysteine + H2O => Hydrogen sulfide + Ammonia + 2-Oxobutanoate (R01283__cytop), EC 4.4.1.2
   L-Homocysteine + H2O -> 2-Oxobutanoate + Ammonia + Hydrogen sulfide  (cytoplasmic)
   Genes: Afer_1495

Genes: Afer_0396, Afer_1020, Afer_1336, Afer_0269, Afer_1495, Afer_1377